A KEGG organism pathway
Organism: Streptococcus pneumoniae SPN034156 (serotype 3) (Prokaryotes > Bacteria > Bacilli > Streptococcus)
Derived from the reference map by orthology, which does not show that the pathway is active here.

[Reaction sequence 1]
1) 5-Phospho-alpha-D-ribose 1-diphosphate + L-Glutamine => 5-Phosphoribosylamine. 5-Phosphoribosylamine + Diphosphate + L-Glutamate <=> L-Glutamine + 5-Phospho-alpha-D-ribose 1-diphosphate + H2O (R01072, EC 2.4.2.14). Catalysed by amidophosphoribosyltransferase: purF (SPN034156_11530).
2) 5-Phosphoribosylamine => 5'-Phosphoribosylglycinamide. ATP + 5-Phosphoribosylamine + Glycine <=> ADP + Orthophosphate + 5'-Phosphoribosylglycinamide (R04144, EC 6.3.4.13). Catalysed by phosphoribosylamine---glycine ligase: purD (SPN034156_11580).
3) 5'-Phosphoribosylglycinamide => 5'-Phosphoribosyl-N-formylglycinamide. 10-Formyltetrahydrofolate + 5'-Phosphoribosylglycinamide <=> Tetrahydrofolate + 5'-Phosphoribosyl-N-formylglycinamide (R04325, EC 2.1.2.2). Catalysed by phosphoribosylglycinamide formyltransferase 1: purN (SPN034156_11550).
4) 5'-Phosphoribosyl-N-formylglycinamide => 2-(Formamido)-N1-(5'-phosphoribosyl)acetamidine. ATP + 5'-Phosphoribosyl-N-formylglycinamide + L-Glutamine + H2O <=> ADP + Orthophosphate + 2-(Formamido)-N1-(5'-phosphoribosyl)acetamidine + L-Glutamate (R04463, EC 6.3.5.3). Catalysed by phosphoribosylformylglycinamidine synthase: SPN034156_11520.
5) 2-(Formamido)-N1-(5'-phosphoribosyl)acetamidine => Aminoimidazole ribotide. ATP + 2-(Formamido)-N1-(5'-phosphoribosyl)acetamidine <=> ADP + Orthophosphate + Aminoimidazole ribotide (R04208, EC 6.3.3.1). Catalysed by phosphoribosylformylglycinamidine cyclo-ligase: purM (SPN034156_11540).
6) Aminoimidazole ribotide => 5-Carboxyamino-1-(5-phospho-D-ribosyl)imidazole. ATP + Aminoimidazole ribotide + HCO3- <=> ADP + Orthophosphate + 5-Carboxyamino-1-(5-phospho-D-ribosyl)imidazole (R07404, EC 6.3.4.18). Catalysed by 5-(carboxyamino)imidazole ribonucleotide synthase: purK (SPN034156_11600).
7) 5-Carboxyamino-1-(5-phospho-D-ribosyl)imidazole <=> 1-(5-Phospho-D-ribosyl)-5-amino-4-imidazolecarboxylate (R07405, EC 5.4.99.18). Catalysed by 5-(carboxyamino)imidazole ribonucleotide mutase: purE (SPN034156_11590).
8) 1-(5-Phospho-D-ribosyl)-5-amino-4-imidazolecarboxylate <=> 1-(5'-Phosphoribosyl)-5-amino-4-(N-succinocarboxamide)-imidazole. ATP + 1-(5-Phospho-D-ribosyl)-5-amino-4-imidazolecarboxylate + L-Aspartate <=> ADP + Orthophosphate + 1-(5'-Phosphoribosyl)-5-amino-4-(N-succinocarboxamide)-imidazole (R04591, EC 6.3.2.6). Catalysed by phosphoribosylaminoimidazole-succinocarboxamide synthase: purC (SPN034156_11510).
9) 1-(5'-Phosphoribosyl)-5-amino-4-(N-succinocarboxamide)-imidazole <=> 1-(5'-Phosphoribosyl)-5-amino-4-imidazolecarboxamide. 1-(5'-Phosphoribosyl)-5-amino-4-(N-succinocarboxamide)-imidazole <=> Fumarate + 1-(5'-Phosphoribosyl)-5-amino-4-imidazolecarboxamide (R04559, EC 4.3.2.2). Catalysed by adenylosuccinate lyase: purB (SPN034156_11620).
10) 1-(5'-Phosphoribosyl)-5-amino-4-imidazolecarboxamide => 1-(5'-Phosphoribosyl)-5-formamido-4-imidazolecarboxamide. 10-Formyltetrahydrofolate + 1-(5'-Phosphoribosyl)-5-amino-4-imidazolecarboxamide <=> Tetrahydrofolate + 1-(5'-Phosphoribosyl)-5-formamido-4-imidazolecarboxamide (R04560, EC 2.1.2.3). Catalysed by phosphoribosylaminoimidazolecarboxamide formyltransferase / IMP cyclohydrolase: purH (SPN034156_11570).
11) 1-(5'-Phosphoribosyl)-5-formamido-4-imidazolecarboxamide <=> IMP. IMP + H2O <=> 1-(5'-Phosphoribosyl)-5-formamido-4-imidazolecarboxamide (R01127, EC 3.5.4.10). Catalysed by phosphoribosylaminoimidazolecarboxamide formyltransferase / IMP cyclohydrolase: purH.

[Reaction sequence 2]
1) IMP => Xanthosine 5'-phosphate. IMP + NAD+ + H2O <=> Xanthosine 5'-phosphate + NADH + H+ (R01130, EC 1.1.1.205). Catalysed by IMP dehydrogenase: guaB (SPN034156_10500).
2) Xanthosine 5'-phosphate => GMP. ATP + Xanthosine 5'-phosphate + Ammonia <=> AMP + Diphosphate + GMP (R01230, EC 6.3.5.2). Catalysed by GMP synthase (glutamine-hydrolysing): guaA (SPN034156_03590). Alternatively: ATP + Xanthosine 5'-phosphate + L-Glutamine + H2O <=> AMP + Diphosphate + GMP + L-Glutamate (R01231, EC 6.3.5.2). Catalysed by GMP synthase (glutamine-hydrolysing): guaA.
3) GMP <=> GDP. ATP + GMP <=> ADP + GDP (R00332, EC 2.7.4.8). Catalysed by guanylate kinase: gmk (SPN034156_06170).
4) GDP <=> GTP. ATP + GDP <=> ADP + GTP (R00330, EC 2.7.4.6). Catalysed by nucleoside-diphosphate kinase: ndk (SPN034156_08000).

[Reaction sequence 3]
1) IMP => N6-(1,2-Dicarboxyethyl)-AMP. GTP + IMP + L-Aspartate <=> GDP + Orthophosphate + N6-(1,2-Dicarboxyethyl)-AMP (R01135, EC 6.3.4.4). Catalysed by adenylosuccinate synthase: purA (SPN034156_10790).
2) N6-(1,2-Dicarboxyethyl)-AMP => AMP. N6-(1,2-Dicarboxyethyl)-AMP <=> Fumarate + AMP (R01083, EC 4.3.2.2). Catalysed by adenylosuccinate lyase: purB.
3) AMP <=> ADP. ATP + AMP <=> 2 ADP (R00127, EC 2.7.4.3). Catalysed by adenylate kinase: adk (SPN034156_13090).
4) ADP <=> ATP. ATP + NDP <=> ADP + Nucleoside triphosphate (R00331, EC 2.7.4.6). Catalysed by nucleoside-diphosphate kinase: ndk.

[Reaction sequence 4]
1) ADP => dADP. dADP + Thioredoxin disulfide + H2O <=> Thioredoxin + ADP (R02017, EC 1.17.4.1). Catalysed by ribonucleoside-diphosphate reductase alpha chain: SPN034156_01480; ribonucleoside-diphosphate reductase beta chain: SPN034156_01490.
2) dADP <=> dATP. ATP + dADP <=> ADP + dATP (R01137, EC 2.7.4.6). Catalysed by nucleoside-diphosphate kinase: ndk.
3) New starting compound: GDP => dGDP. dGDP + Thioredoxin disulfide + H2O <=> GDP + Thioredoxin (R02019, EC 1.17.4.1). Catalysed by ribonucleoside-diphosphate reductase alpha chain: SPN034156_01480; ribonucleoside-diphosphate reductase beta chain: SPN034156_01490.
4) dGDP <=> dGTP. ATP + dGDP <=> ADP + dGTP (R01857, EC 2.7.4.6). Catalysed by nucleoside-diphosphate kinase: ndk.
5) New starting compound: CDP => dCDP. dCDP + Thioredoxin disulfide + H2O <=> Thioredoxin + CDP (R02024, EC 1.17.4.1). Catalysed by ribonucleoside-diphosphate reductase alpha chain: SPN034156_01480; ribonucleoside-diphosphate reductase beta chain: SPN034156_01490.
6) dCDP => dCTP. ATP + dCDP <=> ADP + dCTP (R02326, EC 2.7.4.6). Catalysed by nucleoside-diphosphate kinase: ndk.
7) New starting compound: UDP => dUDP. dUDP + Thioredoxin disulfide + H2O <=> Thioredoxin + UDP (R02018, EC 1.17.4.1). Catalysed by ribonucleoside-diphosphate reductase alpha chain: SPN034156_01480; ribonucleoside-diphosphate reductase beta chain: SPN034156_01490.
8) dUDP => dUTP. ATP + dUDP <=> ADP + dUTP (R02331, EC 2.7.4.6). Catalysed by nucleoside-diphosphate kinase: ndk.

[Further reactions]
  Inosine <=> Hypoxanthine. Inosine + Orthophosphate <=> Hypoxanthine + alpha-D-Ribose 1-phosphate (R01863, EC 2.4.2.1). Catalysed by purine-nucleoside phosphorylase: punA (SPN034156_17940); purine-nucleoside phosphorylase: deoD (SPN034156_17960).
  Guanosine <=> Guanine. Guanosine + Orthophosphate <=> Guanine + alpha-D-Ribose 1-phosphate (R02147, EC 2.4.2.1). Catalysed by purine-nucleoside phosphorylase: punA; purine-nucleoside phosphorylase: deoD.
  D-Ribose 5-phosphate => 5-Phospho-alpha-D-ribose 1-diphosphate. ATP + D-Ribose 5-phosphate <=> AMP + 5-Phospho-alpha-D-ribose 1-diphosphate (R01049, EC 2.7.6.1). Catalysed by ribose-phosphate pyrophosphokinase: prsA2 (SPN034156_00920), prsA1 (SPN034156_11350).
  1-(5'-Phosphoribosyl)-5-amino-4-imidazolecarboxamide <=> 5-Amino-4-imidazolecarboxyamide. 1-(5'-Phosphoribosyl)-5-amino-4-imidazolecarboxamide + Diphosphate <=> 5-Amino-4-imidazolecarboxyamide + 5-Phospho-alpha-D-ribose 1-diphosphate (R04378, EC 2.4.2.7). Catalysed by adenine phosphoribosyltransferase: apt (SPN034156_04740).
  Hypoxanthine => IMP. IMP + Diphosphate <=> Hypoxanthine + 5-Phospho-alpha-D-ribose 1-diphosphate (R01132, EC 2.4.2.8). Catalysed by hypoxanthine phosphoribosyltransferase: hpt (SPN034156_10740).
  Adenine <=> Deoxyadenosine. Deoxyadenosine + Orthophosphate <=> Adenine + 2-Deoxy-D-ribose 1-phosphate (R02557, EC 2.4.2.1). Catalysed by purine-nucleoside phosphorylase: punA; purine-nucleoside phosphorylase: deoD.
  dAMP <=> dADP. ATP + dAMP <=> ADP + dADP (R01547, EC 2.7.4.3). Catalysed by adenylate kinase: adk.
  Deoxyinosine <=> Hypoxanthine. Deoxyinosine + Orthophosphate <=> Hypoxanthine + 2-Deoxy-D-ribose 1-phosphate (R02748, EC 2.4.2.1). Catalysed by purine-nucleoside phosphorylase: punA; purine-nucleoside phosphorylase: deoD.
  AMP <=> Adenine. AMP + Diphosphate <=> Adenine + 5-Phospho-alpha-D-ribose 1-diphosphate (R00190, EC 2.4.2.7). Catalysed by adenine phosphoribosyltransferase: apt.
  Adenosine <=> Adenine. Adenosine + Orthophosphate <=> Adenine + alpha-D-Ribose 1-phosphate (R01561, EC 2.4.2.1). Catalysed by purine-nucleoside phosphorylase: punA; purine-nucleoside phosphorylase: deoD.
  Xanthine => Xanthosine 5'-phosphate. Xanthosine 5'-phosphate + Diphosphate <=> Xanthine + 5-Phospho-alpha-D-ribose 1-diphosphate (R02142, EC 2.4.2.22, 2.4.2.8). Catalysed by hypoxanthine phosphoribosyltransferase: hpt; xanthine phosphoribosyltransferase: xpt (SPN034156_06930).
  Xanthosine <=> Xanthine. Xanthosine + Orthophosphate <=> Xanthine + alpha-D-Ribose 1-phosphate (R02297, EC 2.4.2.1). Catalysed by purine-nucleoside phosphorylase: punA; purine-nucleoside phosphorylase: deoD.
  Carbamoyl phosphate => HCO3- + Ammonia. ATP + Ammonia + HCO3- <=> ADP + Carbamoyl phosphate + H2O (R00150, EC 2.7.2.2). Catalysed by carbamate kinase: arcC (SPN034156_09770).
  P1,P4-Bis(5'-adenosyl)tetraphosphate => ADP. P1,P4-Bis(5'-adenosyl)tetraphosphate + H2O <=> 2 ADP (R00125, EC 3.6.1.41). Catalysed by bis(5'-nucleosyl)-tetraphosphatase (symmetrical): SPN034156_06240.
  ATP => dATP. ATP + Formate <=> dATP + CO2 + H2O (R11634, EC 1.1.98.6). Catalysed by ribonucleoside-triphosphate reductase (formate): nrdD (SPN034156_12820).
  GMP => IMP. IMP + Ammonia + NADP+ <=> GMP + NADPH + H+ (R01134, EC 1.7.1.7). Catalysed by GMP reductase: SPN034156_02060.
  Guanine => GMP. GMP + Diphosphate <=> Guanine + 5-Phospho-alpha-D-ribose 1-diphosphate (R01229, EC 2.4.2.22, 2.4.2.8). Catalysed by hypoxanthine phosphoribosyltransferase: hpt; xanthine phosphoribosyltransferase: xpt.
  dGTP => dGMP. dGTP + H2O <=> dGMP + Diphosphate (R01855, EC 3.6.1.-). Catalysed by XTP/dITP diphosphohydrolase: SPN034156_07240.
  dGMP <=> dGDP. ATP + dGMP <=> ADP + dGDP (R02090, EC 2.7.4.8). Catalysed by guanylate kinase: gmk.
  N6-Succino-2-amino-2'-deoxyadenylate => dZMP. N6-Succino-2-amino-2'-deoxyadenylate <=> dZMP + Fumarate (R12851, EC 4.3.2.2). Catalysed by adenylosuccinate lyase: purB.
  dZMP => dZDP. dZMP + ATP <=> dZDP + ADP (R12852, EC 2.7.4.8). Catalysed by guanylate kinase: gmk.
  dZDP => dZTP. dZDP + ATP <=> dZTP + ADP (R12853, EC 2.7.4.6). Catalysed by nucleoside-diphosphate kinase: ndk.
  Deoxyguanosine <=> Guanine. Deoxyguanosine + Orthophosphate <=> Guanine + 2-Deoxy-D-ribose 1-phosphate (R01969, EC 2.4.2.1). Catalysed by purine-nucleoside phosphorylase: punA; purine-nucleoside phosphorylase: deoD.
  GTP => Guanosine 3'-diphosphate 5'-triphosphate. ATP + GTP <=> AMP + Guanosine 3'-diphosphate 5'-triphosphate (R00429, EC 2.7.6.5). Catalysed by GTP diphosphokinase / guanosine-3',5'-bis(diphosphate) 3'-diphosphatase: relA (SPN034156_05300); GTP pyrophosphokinase: SPN034156_00940.
  Guanosine 3',5'-bis(diphosphate) <=> GDP. Guanosine 3',5'-bis(diphosphate) + H2O <=> GDP + Diphosphate (R00336, EC 3.1.7.2). Catalysed by GTP diphosphokinase / guanosine-3',5'-bis(diphosphate) 3'-diphosphatase: relA.
  GTP => dGTP. GTP + Formate <=> dGTP + CO2 + H2O (R11633, EC 1.1.98.6). Catalysed by ribonucleoside-triphosphate reductase (formate): nrdD.
  IDP <=> ITP. ATP + IDP <=> ADP + ITP (R00722, EC 2.7.4.6). Catalysed by nucleoside-diphosphate kinase: ndk.
  ITP => IMP. ITP + H2O <=> IMP + Diphosphate (R00720, EC 3.6.1.66). Catalysed by XTP/dITP diphosphohydrolase: SPN034156_07240.
  ADP-ribose => D-Ribose 5-phosphate. ADP-ribose + H2O <=> AMP + D-Ribose 5-phosphate (R01054, EC 3.6.1.13, 3.6.1.-). Catalysed by ADP-ribose diphosphatase: SPN034156_19340.
  alpha-D-Ribose 1-phosphate <=> D-Ribose 5-phosphate (R01057, EC 5.4.2.2, 5.4.2.7). Catalysed by phosphoglucomutase: pgmA (SPN034156_03990), pgm (SPN034156_14180); phosphopentomutase: deoB (SPN034156_17920).
  XTP => Xanthosine 5'-phosphate. XTP + H2O <=> Xanthosine 5'-phosphate + Diphosphate (R02720, EC 3.6.1.66). Catalysed by XTP/dITP diphosphohydrolase: SPN034156_07240.
  dIDP <=> dITP. ATP + dIDP <=> ADP + dITP (R03530, EC 2.7.4.6). Catalysed by nucleoside-diphosphate kinase: ndk.
  dITP => 2'-Deoxyinosine 5'-phosphate. dITP + H2O <=> 2'-Deoxyinosine 5'-phosphate + Diphosphate (R03531, EC 3.6.1.66). Catalysed by XTP/dITP diphosphohydrolase: SPN034156_07240.

The pathway described above: Purine metabolism - Streptococcus pneumoniae SPN034156 (serotype 3)
KEGG pathway spne00230
Class: Metabolism > Nucleotide metabolism

[Modules complete in this genome]
  De novo purine biosynthesis, PRPP + glutamine => IMP (M00048)
  Adenine ribonucleotide biosynthesis, IMP => ADP,ATP (M00049)
  Guanine ribonucleotide biosynthesis, IMP => GDP,GTP (M00050)
  Deoxyribonucleotide biosynthesis, ADP/GDP/CDP/UDP => dATP/dGTP/dCTP/dUTP (M00053)
  PRPP biosynthesis, ribose-5P => PRPP (M00005)
